Glycerophospholipid metabolism in an organism or community that the file does not name
Subsystem of model_bp3 (SystemsBioinformatics/pub-data), a genome-scale metabolic model of an organism or community that the file does not name. It holds 16 reactions and 11 genes.

reaction | equation | compartment | EC | gene rule | PMID
R01801 (CDP-diacylglycerol+sn-Glycerol3-phosphate<=>CMP+Phosphatidylglycerophosphate) | sn-Glycerol 3-phosphate + CDP-diacylglycerol <=> Phosphatidylglycerophosphate + CMP | C 00001 | - | BP2082 | -
R02029 (Phosphatidylglycerophosphate+H2O<=>Phosphatidylglycerol+Orthophosphate) | Phosphatidylglycerophosphate + H2O <=> Phosphatidylglycerol + Orthophosphate | C 00001 | - | BP3488 | -
R01800 (CDP-diacylglycerol+L-Serine<=>CMP+Phosphatidylserine) | L-Serine + CDP-diacylglycerol <=> Phosphatidylserine + CMP | C 00001 | - | BP0792 | -
R04034 (Phosphatidylserine+H2O<=>2-Acyl-sn-glycero-3-phosphoserine+Fattyacid) | Phosphatidylserine + H2O <=> 2-Acyl-sn-glycero-3-phosphoserine + Fatty acid | C 00001 | - | BP0878 | -
R01316 (Phosphatidylcholine+H2O<=>2-Acyl-sn-glycero-3-phosphocholine+Fattyacid) | Phosphatidylcholine + H2O <=> 2-Acyl-sn-glycero-3-phosphocholine + Fatty acid | C 00001 | - | BP0878 | -
R01312 (Phosphatidylcholine+H2O<=>1,2-Diacyl-sn-glycerol+Cholinephosphate) | Phosphatidylcholine + H2O <=> 1,2-Diacyl-sn-glycerol + Choline phosphate | C 00001 | - | BP2337 | -
R00848 (sn-Glycerol3-phosphate+FAD<=>Glyceronephosphate+FADH2) | FAD + sn-Glycerol 3-phosphate <=> FADH2 + Glycerone phosphate | C 00001 | - | BP2644 | -
R00844 (sn-Glycerol3-phosphate+NADP+<=>Glyceronephosphate+NADPH+H+) | NADP+ + sn-Glycerol 3-phosphate <=> Glycerone phosphate + NADPH + H+ | C 00001 | - | BP0603 | -
R00842 (sn-Glycerol3-phosphate+NAD+<=>Glyceronephosphate+NADH+H+) | sn-Glycerol 3-phosphate + NAD+ <=> Glycerone phosphate + NADH + H+ | C 00001 | - | BP0603 | -
R02055 (Phosphatidylserine<=>Phosphatidylethanolamine+CO2) | Phosphatidylserine <=> CO2 + Phosphatidylethanolamine | C 00002 | - | BP1294 | -
R02054 (Phosphatidylethanolamine+H2O<=>2-Acyl-sn-glycero-3-phosphoethanolamine+Fattyacid) | Phosphatidylethanolamine + H2O <=> 2-Acyl-sn-glycero-3-phosphoethanolamine + Fatty acid | C 00002 | - | BP0878 | -
R02052 (Phosphatidylethanolamine+H2O<=>1,2-Diacyl-sn-glycerol+Ethanolaminephosphate) | Phosphatidylethanolamine + H2O <=> 1,2-Diacyl-sn-glycerol + Ethanolamine phosphate | C 00002 | - | BP2337 | -
R02240 (ATP+1,2-Diacyl-sn-glycerol<=>ADP+Phosphatidate) | 1,2-Diacyl-sn-glycerol + ATP <=> ADP + Phosphatidate | C 00002 | - | BP3492 | -
R01799 (CTP+Phosphatidate<=>Diphosphate+CDP-diacylglycerol) | CTP + Phosphatidate <=> CDP-diacylglycerol + Diphosphate | C 00002 | - | BP1424 | -
R02027 (Phosphatidylglycerol+H2O<=>1,2-Diacyl-sn-glycerol+sn-Glycerol3-phosphate) | Phosphatidylglycerol + H2O <=> 1,2-Diacyl-sn-glycerol + sn-Glycerol 3-phosphate | C 00002 | - | BP2337 | -
R02241 (Phosphatidate+CoA<=>1-Acyl-sn-glycerol3-phosphate+Acyl-CoA) | Phosphatidate + CoA <=> Acyl-CoA + 1-Acyl-sn-glycerol 3-phosphate | C 00001 | - | BP0036 | -

Genes: BP3488, BP1424, BP0878, BP2337, BP2082, BP0792, BP2644, BP0603, BP1294, BP3492, BP0036